AGORA2 Enterococcus casseliflavus EC20: Sulfur metabolism
Organism: Enterococcus casseliflavus EC20
6 reactions and 15 genes.

reaction | equation | compartment | EC | gene rule | PMID
S-Alkyl-L-cysteine S-oxide alkyl-sulfenate-lyase | S-Alkyl-L-cysteine S-oxide <=> 2-aminoacrylic acid + Alkyl sulfenate | cytosol | - | WP_015509599.1 or ECBG_RS0114935 or ECBG_RS0100705 | -
thiol-containing-reductant:hydroperoxide oxidoreductase | 2 Aryl thiol + Hydroperoxide <=> H2O + alcohol + Oxidized thiol-containing reductant (R-S-S-R) | cytosol | - | ahpC | -
2-mercaptoethanesulfonate,acetoacetate:NADP+ oxidoreductase | Acetoacetate + Coenzyme M + NADP+ <=> CO2 + NADPH + 2-(2-Oxopropylthio)ethanesulfonate | cytosol | - | trxB | -
S-Methyl-3-phospho-1-thio-D-glycerate phosphohydrolase | H2O + S-Methyl-3-phospho-1-thio-D-glycerate <=> H+ + S-Methyl-1-thio-D-glycerate + phosphate | cytosol | - | WP_005230151.1 or ECBG_RS0114970 | -
Thioredoxin reductase (EC 1.8.1.9) | H+ + NADPH + Oxidized thioredoxin <=> NADP+ + Reduced thioredoxin | cytosol | 1.8.1.9 | ECBG_RS0114925 or ECBG_RS0101535 or ECBG_RS0102200 | -
Thiosulfate thiol sulfurtransferase | 2 Reduced glutathione + thiosulfate(2-) <=> Oxidized glutathione + Hydrogen sulfide + Sulfite | cytosol | - | WP_015508865.1 or WP_015508911.1 or ECBG_RS0113695 or ECBG_RS0115075 or P0G38_RS15240 | -